A KEGG organism pathway
Organism: Bordetella pertussis 18323 (Prokaryotes > Bacteria > Betaproteobacteria > Bordetella)
Genes are placed on KEGG's reference pathway by orthology. The organism may not use every step.

[Reaction sequence 1 (genes listed for only part of it)]
Step 1: L-Aspartate => 4-Phospho-L-aspartate. ATP + L-Aspartate <=> ADP + 4-Phospho-L-aspartate (R00480, EC 2.7.2.4). Catalysed by aspartate kinase: ask (BN118_0912).
Step 2: 4-Phospho-L-aspartate => L-Aspartate 4-semialdehyde. L-Aspartate 4-semialdehyde + Orthophosphate + NADP+ <=> 4-Phospho-L-aspartate + NADPH + H+ (R02291, EC 1.2.1.11). Catalysed by aspartate-semialdehyde dehydrogenase: asd (BN118_1140).
Step 3: L-Aspartate 4-semialdehyde <=> L-Homoserine. L-Homoserine + NAD+ <=> L-Aspartate 4-semialdehyde + NADH + H+ (R01773, EC 1.1.1.3). Catalysed by homoserine dehydrogenase: BN118_0644. Alternatively: L-Homoserine + NADP+ <=> L-Aspartate 4-semialdehyde + NADPH + H+ (R01775, EC 1.1.1.3). Catalysed by homoserine dehydrogenase: BN118_0644.
Step 4: L-Homoserine <=> O-Succinyl-L-homoserine. Succinyl-CoA + L-Homoserine <=> CoA + O-Succinyl-L-homoserine (R01777, EC 2.3.1.46). Catalysed by homoserine O-acetyltransferase/O-succinyltransferase: metX (BN118_3221).
Step 5: O-Succinyl-L-homoserine => L-Cystathionine. Reaction R03260. No gene is listed for this step.
Step 6: From the product of step 3: L-Homoserine => O-Phospho-L-homoserine. Reaction R01771. No gene is listed for this step.
Step 7: O-Phospho-L-homoserine => L-Cystathionine. Reaction R13363. No gene is listed for this step.
Step 8: L-Cystathionine => L-Homocysteine. L-Cystathionine + H2O <=> L-Homocysteine + Ammonia + Pyruvate (R01286, EC 4.4.1.13). Catalysed by cysteine-S-conjugate beta-lyase: metC (BN118_0717), metC (BN118_3249).
Step 9: L-Homocysteine => L-Methionine. 5-Methyltetrahydrofolate + L-Homocysteine <=> Tetrahydrofolate + L-Methionine (R00946, EC 2.1.1.13). Catalysed by 5-methyltetrahydrofolate--homocysteine methyltransferase: metH (BN118_0489). Alternatively: 5-Methyltetrahydropteroyltri-L-glutamate + L-Homocysteine <=> Tetrahydropteroyltri-L-glutamate + L-Methionine (R04405, EC 2.1.1.14). Catalysed by 5-methyltetrahydropteroyltriglutamate--homocysteine methyltransferase: metE (BN118_1959).

[Reaction sequence 2 (genes listed for only part of it)]
Step 1: L-Methionine => S-Adenosyl-L-methionine. Orthophosphate + Diphosphate + S-Adenosyl-L-methionine <=> ATP + L-Methionine + H2O (R00177, EC 2.5.1.6). Catalysed by S-adenosylmethionine synthetase: metK (BN118_3205).
Step 2: S-Adenosyl-L-methionine => S-Adenosyl-L-homocysteine. Reaction R04858. No gene is listed for this step.
Step 3: S-Adenosyl-L-homocysteine => L-Homocysteine. S-Adenosyl-L-homocysteine + H2O <=> Adenosine + L-Homocysteine (R00192, EC 3.13.2.1). Catalysed by adenosylhomocysteinase: acyH (BN118_3208).
Step 4: L-Serine + L-Homocysteine => L-Cystathionine. Reaction R01290. No gene is listed for this step.

[Further reactions]
- 5'-Methylthioadenosine => S-Methyl-5-thio-D-ribose 1-phosphate. 5'-Methylthioadenosine + Orthophosphate <=> Adenine + S-Methyl-5-thio-D-ribose 1-phosphate (R01402, EC 2.4.2.28). Catalysed by purine-nucleoside/S-methyl-5'-thioadenosine phosphorylase / adenosine deaminase: BN118_1578.
- 4-Methylthio-2-oxobutanoic acid => L-Methionine. 4-Methylthio-2-oxobutanoic acid + L-Glutamate <=> L-Methionine + 2-Oxoglutarate (R07396, EC 2.6.1.57). Catalysed by aromatic-amino-acid transaminase: tyrB (BN118_1658), tyrB (BN118_3081).
- L-Serine <=> O-Acetyl-L-serine. L-Serine + Acetyl-CoA <=> O-Acetyl-L-serine + CoA (R00586, EC 2.3.1.30). Catalysed by serine O-acetyltransferase: srpH (BN118_0980).
- Methanethiol => L-Methionine. O-Acetyl-L-homoserine + Methanethiol <=> L-Methionine + Acetate (R00651, EC 2.5.1.49). Catalysed by O-acetylhomoserine (thiol)-lyase: BN118_2731.
- L-Homoserine => O-Acetyl-L-homoserine. Acetyl-CoA + L-Homoserine <=> CoA + O-Acetyl-L-homoserine (R01776, EC 2.3.1.31). Catalysed by homoserine O-acetyltransferase/O-succinyltransferase: metX.
- O-Acetyl-L-homoserine => L-Homocysteine. O-Acetyl-L-homoserine + Hydrogen sulfide <=> L-Homocysteine + Acetate (R01287, EC 2.5.1.49). Catalysed by O-acetylhomoserine (thiol)-lyase: BN118_2731.
- O-Acetyl-L-homoserine => L-Homocysteine. O-Acetyl-L-homoserine + Thiosulfate + Thioredoxin + H+ <=> L-Homocysteine + Sulfite + Thioredoxin disulfide + Acetate (R02026). Catalysed by O-acetylhomoserine (thiol)-lyase: BN118_2731.
- 2-Oxobutanoate <=> (S)-2-Aminobutanoate. (S)-2-Aminobutanoate + 2-Oxoglutarate <=> 2-Oxobutanoate + L-Glutamate (R10991, EC 2.6.1.42). Catalysed by branched-chain amino acid aminotransferase: BN118_2688, ilvE (BN118_3688).
- L-Cysteine <=> Pyruvate. L-Cysteine + H2O <=> Hydrogen sulfide + Pyruvate + Ammonia (R00782, EC 4.4.1.13). Catalysed by cysteine-S-conjugate beta-lyase: metC.
- 3-Sulfino-L-alanine => 3-Sulfinylpyruvate. 3-Sulfino-L-alanine + 2-Oxoglutarate <=> 3-Sulfinylpyruvate + L-Glutamate (R02619, EC 2.6.1.1). Catalysed by aspartate aminotransferase: aspC (BN118_1889).
- Mercaptopyruvate => Pyruvate. Mercaptopyruvate + Thioredoxin <=> Hydrogen sulfide + Pyruvate + Thioredoxin disulfide (R03105, EC 2.8.1.2). Catalysed by thiosulfate/3-mercaptopyruvate sulfurtransferase: BN118_0788.
- L-Cysteine <=> Mercaptopyruvate. L-Cysteine + 2-Oxoglutarate <=> Mercaptopyruvate + Glutamate (R00896, EC 2.6.1.1). Catalysed by aspartate aminotransferase: aspC.
- L-Cysteate <=> 3-Sulfopyruvate. L-Cysteate + 2-Oxoglutarate <=> 3-Sulfopyruvate + L-Glutamate (R02433, EC 2.6.1.1). Catalysed by aspartate aminotransferase: aspC.
- L-Cystine => Thiocysteine. L-Cystine + H2O <=> Pyruvate + Ammonia + Thiocysteine (R02408, EC 4.4.1.13). Catalysed by cysteine-S-conjugate beta-lyase: metC.
- L-Serine => Dehydroalanine. L-Serine <=> Dehydroalanine + H2O (R00590, EC 4.3.1.17). Catalysed by L-serine dehydratase: sdaA (BN118_1223).
- O-Phospho-L-serine <=> 3-Phosphonooxypyruvate. O-Phospho-L-serine + 2-Oxoglutarate <=> 3-Phosphonooxypyruvate + L-Glutamate (R04173, EC 2.6.1.52). Catalysed by phosphoserine aminotransferase: serC (BN118_1284).
- 3-Phosphonooxypyruvate <=> 3-Phospho-D-glycerate. 3-Phospho-D-glycerate + NAD+ <=> 3-Phosphonooxypyruvate + NADH + H+ (R01513, EC 1.1.1.95). Catalysed by D-3-phosphoglycerate dehydrogenase / 2-oxoglutarate reductase: serA (BN118_0526).
- O-Acetyl-L-serine => S-Sulfo-L-cysteine. O-Acetyl-L-serine + Thiosulfate <=> S-Sulfo-L-cysteine + Acetate (R03132, EC 2.5.1.144). Catalysed by S-sulfo-L-cysteine synthase (O-acetyl-L-serine-dependent): cysM (BN118_1297).
- L-Methionine S-oxide => L-Methionine. L-Methionine + Thioredoxin disulfide + H2O <=> L-Methionine S-oxide + Thioredoxin (R02025, EC 1.8.4.14). Catalysed by L-methionine (R)-S-oxide reductase: BN118_2937.
- (2R)-3-Sulfolactate <=> 3-Sulfopyruvate. (2R)-3-Sulfolactate + NAD+ <=> 3-Sulfopyruvate + NADH + H+ (R07136, EC 1.1.1.37). Catalysed by malate dehydrogenase: mdH (BN118_2572).

This pathway is Cysteine and methionine metabolism - Bordetella pertussis 18323.
KEGG pathway bper00270
Class: Metabolism > Amino acid metabolism
